GEM_ADVE_OB3b_sMMO (junwony/OB3b_GEM): Glutathione metabolism
Organism: an organism or community that the file does not name
6 reactions and 6 genes.
The model file names no subsystems; reactions are grouped by the subsystem or pathway that their identifiers have in BiGG, VMH, KEGG or MetaCyc, so a group may be only a fragment of its pathway.

- NADP + Isocitrate <=> NADPH + CO2 + 2-Oxoglutarate in the cytosol. Isocitrate:NADP+ oxidoreductase (decarboxylating) (EC 1.1.1.42), encoded by ADVE02_v2_10351.
- ATP + Glycine + gamma-Glutamylcysteine => ADP + Phosphate + GSH + H+ in the cytosol. gamma-L-Glutamyl-L-cysteine:glycine ligase (ADP-forming) (EC 6.3.2.3), encoded by ADVE02_v2_11043.
- H2O2 + 2 GSH => 2 H2O + Oxidized glutathione in the cytosol. Glutathione:hydrogen-peroxide oxidoreductase (EC 1.11.1.9), encoded by ADVE02_v2_13898.
- NADP + 2 GSH <=> NADPH + H+ + Oxidized glutathione in the cytosol. glutathione:NADP+ oxidoreductase (EC 1.8.1.7, 1.6.4.2), encoded by ADVE02_v2_12146.
- H2O + GSH <=> L-Glutamate + Cys-Gly in the cytosol. glutathione gamma-glutamylaminopeptidase (EC 3.4.19.13, 2.3.2.2), encoded by ADVE02_v2_10155.
- ATP + L-Glutamate + L-Cysteine => ADP + Phosphate + H+ + gamma-Glutamylcysteine in the cytosol. L-Glutamate:L-cysteine gamma-ligase (ADP-forming) (EC 6.3.2.2), encoded by ADVE02_v2_11431.

Genes: ADVE02_v2_11043, ADVE02_v2_11431, ADVE02_v2_13898, ADVE02_v2_10155, ADVE02_v2_12146, ADVE02_v2_10351